Pathway: Valine, leucine and isoleucine biosynthesis - Bacillus sp. WR11
KEGG pathway bawr00290
Organism: Bacillus sp. WR11 (Prokaryotes > Bacteria > Bacilli > Bacillus)
Genes are placed on KEGG's reference pathway by orthology. The organism may not use every step.
Only part of this genome's gene assignments is listed here.
Class: Metabolism > Amino acid metabolism

Valine/isoleucine biosynthesis, pyruvate => valine / 2-oxobutanoate => isoleucine (module M00019, complete in this genome):
1. Pyruvate => (S)-2-Acetolactate. (S)-2-Acetolactate + CO2 <=> 2 Pyruvate (R00226, EC 2.2.1.6). Catalysed by acetolactate synthase I/III small subunit: ilvN (D9C22_15140).
2. (S)-2-Acetolactate <=> 3-Hydroxy-3-methyl-2-oxobutanoic acid (R05071, EC 1.1.1.86). Catalysed by ketol-acid reductoisomerase: ilvC (D9C22_15135).
3. 3-Hydroxy-3-methyl-2-oxobutanoic acid <=> (R)-2,3-Dihydroxy-3-methylbutanoate. (R)-2,3-Dihydroxy-3-methylbutanoate + NADP+ <=> 3-Hydroxy-3-methyl-2-oxobutanoic acid + NADPH + H+ (R04440, EC 1.1.1.86). Catalysed by ketol-acid reductoisomerase: ilvC.
* Alternative to steps 2-3: (S)-2-Acetolactate => (R)-2,3-Dihydroxy-3-methylbutanoate. (R)-2,3-Dihydroxy-3-methylbutanoate + NADP+ <=> (S)-2-Acetolactate + NADPH + H+ (R04439, EC 1.1.1.86). Catalysed by ketol-acid reductoisomerase: ilvC.
4. (R)-2,3-Dihydroxy-3-methylbutanoate => 3-Methyl-2-oxobutanoic acid. (R)-2,3-Dihydroxy-3-methylbutanoate <=> 3-Methyl-2-oxobutanoic acid + H2O (R04441, EC 4.2.1.9). Catalysed by dihydroxy-acid dehydratase: ilvD (D9C22_11685).
5. 3-Methyl-2-oxobutanoic acid => L-Valine. L-Valine + 2-Oxoglutarate <=> 3-Methyl-2-oxobutanoic acid + L-Glutamate (R01214, EC 2.6.1.42). Catalysed by branched-chain amino acid aminotransferase: D9C22_20725.
6. New starting compound: 2-Oxobutanoate => (S)-2-Aceto-2-hydroxybutanoate. Pyruvate + 2-Oxobutanoate <=> (S)-2-Aceto-2-hydroxybutanoate + CO2 (R08648, EC 2.2.1.6). Catalysed by acetolactate synthase I/III small subunit: ilvN.
7. (S)-2-Aceto-2-hydroxybutanoate <=> (R)-3-Hydroxy-3-methyl-2-oxopentanoate (R05069, EC 1.1.1.86). Catalysed by ketol-acid reductoisomerase: ilvC.
8. (R)-3-Hydroxy-3-methyl-2-oxopentanoate <=> (R)-2,3-Dihydroxy-3-methylpentanoate. (R)-2,3-Dihydroxy-3-methylpentanoate + NADP+ <=> (R)-3-Hydroxy-3-methyl-2-oxopentanoate + NADPH + H+ (R05068, EC 1.1.1.86). Catalysed by ketol-acid reductoisomerase: ilvC.
9. (R)-2,3-Dihydroxy-3-methylpentanoate => (S)-3-Methyl-2-oxopentanoic acid. (R)-2,3-Dihydroxy-3-methylpentanoate <=> (S)-3-Methyl-2-oxopentanoic acid + H2O (R05070, EC 4.2.1.9). Catalysed by dihydroxy-acid dehydratase: ilvD.
10. (S)-3-Methyl-2-oxopentanoic acid => L-Isoleucine. L-Isoleucine + 2-Oxoglutarate <=> (S)-3-Methyl-2-oxopentanoic acid + L-Glutamate (R02199, EC 2.6.1.42). Catalysed by branched-chain amino acid aminotransferase: D9C22_20725.

Leucine biosynthesis, 2-oxoisovalerate => 2-oxoisocaproate (module M00432, complete in this genome):
1. 3-Methyl-2-oxobutanoic acid + Acetyl-CoA => alpha-Isopropylmalate. alpha-Isopropylmalate + CoA <=> Acetyl-CoA + 3-Methyl-2-oxobutanoic acid + H2O (R01213, EC 2.3.3.13). Catalysed by 2-isopropylmalate synthase: D9C22_15130.
2. alpha-Isopropylmalate <=> (2R,3S)-3-Isopropylmalate. alpha-Isopropylmalate <=> 2-Isopropylmaleate + H2O (R03968, EC 4.2.1.33). Catalysed by 3-isopropylmalate/(R)-2-methylmalate dehydratase large subunit: leuC (D9C22_15120); 3-isopropylmalate/(R)-2-methylmalate dehydratase small subunit: leuD (D9C22_15115). Then: (2R,3S)-3-Isopropylmalate <=> 2-Isopropylmaleate + H2O (R04001, EC 4.2.1.33). Catalysed by 3-isopropylmalate/(R)-2-methylmalate dehydratase large subunit: leuC; 3-isopropylmalate/(R)-2-methylmalate dehydratase small subunit: leuD.
3. (2R,3S)-3-Isopropylmalate => 4-Methyl-2-oxopentanoate. (2R,3S)-3-Isopropylmalate + NAD+ <=> (2S)-2-Isopropyl-3-oxosuccinate + NADH + H+ (R04426, EC 1.1.1.85). Catalysed by 3-isopropylmalate dehydrogenase: leuB (D9C22_15125). Then: 4-Methyl-2-oxopentanoate + CO2 <=> (2S)-2-Isopropyl-3-oxosuccinate (R01652). Non-enzymatic.

Isoleucine biosynthesis, pyruvate => 2-oxobutanoate (module M00535, partly present):
1. Pyruvate => (R)-2-Methylmalate. Reaction R07399.
2. (R)-2-Methylmalate => 2-Methylmaleate. (R)-2-Methylmalate <=> 2-Methylmaleate + H2O (R03896, EC 4.2.1.35). Catalysed by 3-isopropylmalate/(R)-2-methylmalate dehydratase large subunit: leuC; 3-isopropylmalate/(R)-2-methylmalate dehydratase small subunit: leuD.
3. 2-Methylmaleate => D-erythro-3-Methylmalate. 2-Methylmaleate + H2O <=> D-erythro-3-Methylmalate (R03898, EC 4.2.1.35). Catalysed by 3-isopropylmalate/(R)-2-methylmalate dehydratase large subunit: leuC; 3-isopropylmalate/(R)-2-methylmalate dehydratase small subunit: leuD.
4. D-erythro-3-Methylmalate => 2-Oxobutanoate. 2-Oxobutanoate + CO2 + NADH + H+ <=> D-erythro-3-Methylmalate + NAD+ (R00994, EC 1.1.1.85). Catalysed by 3-isopropylmalate dehydrogenase: leuB.

Further reactions:
* L-Threonine => 2-Oxobutanoate. L-Threonine <=> 2-Oxobutanoate + Ammonia (R00996, EC 4.3.1.19). Catalysed by threonine dehydratase: ilvA (D9C22_11640).
* L-Leucine <=> 4-Methyl-2-oxopentanoate. L-Leucine + 2-Oxoglutarate <=> 4-Methyl-2-oxopentanoate + L-Glutamate (R01090, EC 2.6.1.42). Catalysed by branched-chain amino acid aminotransferase: D9C22_20725.

Modules complete in this genome:
* Valine/isoleucine biosynthesis, pyruvate => valine / 2-oxobutanoate => isoleucine (M00019)
* Isoleucine biosynthesis, threonine => 2-oxobutanoate => isoleucine (M00570)
* Leucine biosynthesis, 2-oxoisovalerate => 2-oxoisocaproate (M00432)
